One subsystem of Path2Models BMID000000142547, a genome-scale metabolic model of Methanosarcina mazei Tuc01: 3 reactions and 2 genes.
The model assigns no subsystems; reactions are grouped by the KEGG pathway of their KEGG reaction, so a group may be only a fragment of its pathway. Arrows are two-way because the pipeline did not curate directions.

- (6R)-5,10-methylenetetrahydrofolate + H2O + glycine ⇌ L-serine + (6S)-5,6,7,8-tetrahydrofolate in the intracellular. 5,10-Methylenetetrahydrofolate:glycine hydroxymethyltransferase (EC 2.1.2.1), encoded by glyA [MmTuc01_0454].
- H(+) + diphosphate(3-) + AMP + L-asparagine zwitterion ⇌ NH4(+) + ATP + L-aspartate(1-) in the intracellular. L-aspartate:ammonia ligase (AMP-forming) (EC 6.3.1.1, 6.3.5.4), encoded by MMTUC01_RS06475 [MmTuc01_1399].
- NH4(+) + L-aspartate(1-) ⇌ L-asparagine zwitterion + H2O in the intracellular. L-Asparagine amidohydrolase (EC 3.5.1.1, 3.5.1.38, 3.5.5.4), encoded by MMTUC01_RS06475 [MmTuc01_1399].

Subsystem: Cyanoamino acid metabolism